Urea cycle in Streptococcus pneumoniae CDC1873 00
Subsystem of AGORA2 Streptococcus pneumoniae CDC1873 00, a genome-scale metabolic model of Streptococcus pneumoniae CDC1873 00, version 2.01. It holds 4 reactions and 2 genes.

- L-Glutamate 5-semialdehyde -> 1-Pyrroline-5-carboxylate + H2O + H+ in the cytosol. L-Glutamate 5-Semialdehyde Dehydratase (Spontaneous), no gene assigned. Rhea 28237; KEGG R03314; MetaNetX MNXR99897.
- Carbamoyl phosphate + Ornithine <-> L-citrulline + H+ + phosphate in the cytosol. ornithine carbamoyltransferase (EC 2.1.3.3), encoded by 453362.4.1445_21.peg. MetaNetX MNXR51003.
- H+ + Ornithine -> CO2 + Putrescine in the cytosol. Ornithine Decarboxylase (EC 4.1.1.17), no gene assigned. Rhea 22967; KEGG R00670; MetaNetX MNXR102209.
- S-Adenosylmethioninamine + Putrescine -> 5-Methylthioadenosine + H+ + Spermidine in the cytosol. Spermidine Synthase (EC 2.5.1.16), encoded by SP187300_RS06505. KEGG R01920; MetaNetX MNXR95860.

Genes: 453362.4.1445_21.peg, SP187300_RS06505